GCA_000011065.1 (dienerlab/2026_strain_course): pyrimidine deoxyribonucleotides de novo biosynthesis III
Organism: an organism or community that the file does not name
30 reactions and 10 genes.

reaction | equation | compartment | EC | gene rule | PMID
rxn00062_c0: ATP phosphohydrolase (protein-secreting) | H2O + ATP -> H+ + ADP + Phosphate | cytosol | 7.1.2.2 | AE015928_1_1334 or AE015928_1_737 or AE015928_1_119 or AE015928_1_1326 or AE015928_1_823 | -
rxn00076_c0: NAD+ phosphohydrolase | H2O + NAD -> 2 H+ + AMP + Nicotinamide ribonucleotide | cytosol | 3.6.1.23, 3.6.1.9 | AE015928_1_1718 or AE015928_1_3551 | -
rxn00107_c0: ATP:2'-deoxy-5-hydroxymethylcytidine-5'-diphosphate phosphotransferase | ATP + 2'-Deoxy-5-hydroxymethylcytidine-5'-diphosphate <-> ADP + 2'-Deoxy-5-hydroxymethylcytidine-5'-triphosphate | cytosol | 2.7.4.6 | AE015928_1_4028 | -
rxn00117_c0: ATP:UDP phosphotransferase | ATP + UDP <-> ADP + UTP | cytosol | 2.7.4.6 | AE015928_1_4028 | -
rxn00463_c0: Uridine triphosphate pyrophosphohydrolase | H2O + UTP -> 2 H+ + PPi + UMP | cytosol | 3.6.1.23, 3.6.1.9 | AE015928_1_1718 or AE015928_1_3551 | -
rxn00121_c0: FAD nucleotidohydrolase | H2O + FAD -> 2 H+ + AMP + FMN | cytosol | 3.6.1.23, 3.6.1.9 | AE015928_1_1718 or AE015928_1_3551 | -
rxn00212_c0: UDP-glucose glucophosphohydrolase | H2O + UDP-glucose -> 2 H+ + UMP + Glucose-1-phosphate | cytosol | 3.6.1.23, 3.6.1.9 | AE015928_1_1718 or AE015928_1_3551 | -
rxn00237_c0: ATP:GDP phosphotransferase | ATP + GDP <-> ADP + GTP | cytosol | 2.7.4.6 | AE015928_1_4028 | -
rxn00238_c0: ATP:nucleoside-diphosphate phosphotransferase | ATP + NDP <-> ADP + NTP | cytosol | 2.7.4.6 | AE015928_1_4028 | -
rxn00301_c0: GTP diphosphohydrolase (diphosphate-forming) | H2O + GTP -> 2 H+ + PPi + GMP | cytosol | 3.6.1.23, 3.6.1.9 | AE015928_1_1718 or AE015928_1_3551 | -
rxn00359_c0: 3'-phosphoadenylyl-sulfate sulfohydrolase | H2O + 3-phosphoadenylylsulfate -> 2 H+ + Adenosine 3-5-bisphosphate + Sulfate | cytosol | 3.6.1.23, 3.6.1.9 | AE015928_1_1718 or AE015928_1_3551 | -
rxn00409_c0: ATP:CDP phosphotransferase | ATP + CDP <-> ADP + CTP | cytosol | 2.7.4.6 | AE015928_1_4028 | -
rxn00515_c0: ATP:IDP phosphotransferase | ATP + IDP <-> ADP + ITP | cytosol | 2.7.4.6 | AE015928_1_4028 | -
rxn00514_c0: Inosine 5'-triphosphate pyrophosphohydrolase | H2O + ITP -> 2 H+ + PPi + IMP | cytosol | 3.6.1.23, 3.6.1.9 | AE015928_1_1718 or AE015928_1_3551 | -
rxn00839_c0: ATP:dADP phosphotransferase | ATP + dADP <-> ADP + dATP | cytosol | 2.7.4.6 | AE015928_1_4028 | -
rxn01512_c0: ATP:dTDP phosphotransferase | ATP + dTDP <-> ADP + TTP | cytosol | 2.7.4.6 | AE015928_1_4028 | -
rxn01673_c0: ATP:dCDP phosphotransferase | ATP + dCDP <-> ADP + dCTP | cytosol | 2.7.4.6 | AE015928_1_4028 | -
rxn01678_c0: ATP:dUDP phosphotransferase | ATP + dUDP <-> ADP + dUTP | cytosol | 2.7.4.6 | AE015928_1_4028 | -
rxn01519_c0: dUTP nucleotidohydrolase | H2O + dUTP -> 2 H+ + PPi + dUMP | cytosol | 3.6.1.23, 3.6.1.9 | AE015928_1_1718 or AE015928_1_3551 | -
rxn01962_c0: XTP pyrophosphohydrolase | H2O + XTP -> 2 H+ + PPi + XMP | cytosol | 3.6.1.23, 3.6.1.9 | AE015928_1_1718 or AE015928_1_3551 | -
rxn02154_c0: Deamino-NAD+ nucleotidohydrolase | H2O + Deamido-NAD -> 2 H+ + AMP + Nicotinate ribonucleotide | cytosol | 3.6.1.23, 3.6.1.9 | AE015928_1_1718 or AE015928_1_3551 | -
rxn02176_c0: Dephospho-CoA nucleotidohydrolase | H2O + Dephospho-CoA -> 2 H+ + AMP + Phosphopantetheine | cytosol | 3.6.1.23, 3.6.1.9 | AE015928_1_1718 or AE015928_1_3551 | -
rxn02517_c0: ATP:dIDP phosphotransferase | ATP + dIDP <-> ADP + dITP | cytosol | 2.7.4.6 | AE015928_1_4028 | -
rxn02518_c0: 2'-Deoxyinosine-5'-triphosphate pyrophosphohydrolase | H2O + dITP -> 2 H+ + PPi + dIMP | cytosol | 3.6.1.23, 3.6.1.9 | AE015928_1_1718 or AE015928_1_3551 | -
rxn05763_c0: Dinucleotide nucleotidohydrolase | H2O + Dinucleotide -> 2 Mononucleotide | cytosol | 3.6.1.23, 3.6.1.9 | AE015928_1_1718 or AE015928_1_3551 | -
rxn06630_c0: ATP:deoxynucleoside-phosphate phosphotransferase | ATP + Deoxynucleoside phosphate <-> ADP + Deoxynucleoside diphosphate | cytosol | 2.7.4.25, 2.7.4.14, 2.7.4.13 | AE015928_1_2116 | -
rxn11771_c0: inosine triphosphate pyrophosphatase | H2O + 6-Thioinosine-5'-triphosphate -> H+ + PPi + 6-Thioinosine 5'-monophosphate | cytosol | 3.6.1.23, 3.6.1.9 | AE015928_1_1718 or AE015928_1_3551 | -
rxn01351_c0: 2'-Deoxyguanosine 5'-triphosphate diphosphohydrolase | H2O + dGTP -> 2 H+ + PPi + dGMP | cytosol | 3.6.1.23, 3.6.1.9 | AE015928_1_1718 or AE015928_1_3551 | -
rxn01509_c0: ATP:(d)GMP phosphotransferase | H+ + ATP + dGMP <-> ADP + dGDP | cytosol | 2.7.4.8 | AE015928_1_2062 | -
rxn01353_c0: ATP:dGDP phosphotransferase | ATP + dGDP <-> ADP + dGTP | cytosol | 2.7.4.6 | AE015928_1_4028 | -

Genes: AE015928_1_1334, AE015928_1_737, AE015928_1_119, AE015928_1_1326, AE015928_1_823, AE015928_1_1718, AE015928_1_3551, AE015928_1_4028, AE015928_1_2062, AE015928_1_2116